AGORA2 Bacillus cereus VD115: Aminosugar metabolism
Organism: Bacillus cereus VD115
15 reactions and 28 genes.

- N-acetyl-D-glucosamine 6-phosphate(2-) <-> N-Acetyl-D-glucosamine 1-phosphate in the cytosol. Phosphoacetylglucosamine Mutase (EC 5.4.2.3), encoded by WP_001046070.1 or IIO_RS04425.
- N-Acetyl-D-glucosamine 1-phosphate + proton + UTP -> Diphosphate + UDP-N-acetyl-alpha-D-glucosamine(2-) in the cytosol. UDP-N-Acetylglucosamine Diphosphorylase (EC 2.7.7.23), encoded by 1053230.3.4147_5_4.peg.
- UDP-N-acetyl-alpha-D-glucosamine(2-) <-> UDP-N-acetyl-D-mannosamine in the cytosol. UDP-N-acetylglucosamine 2-epimerase (EC 5.1.3.14), encoded by WP_000140136.1 or WP_000734427.1 or IIO_RS21925 or IIO_RS21545.
- UDP-N-acetyl-D-mannosamine + Undecaprenyl diphospho N-acetyl-glucosamine <-> N-Acetyl-beta-D-mannosaminyl-1,4-N-acetyl-D- glucosaminyldiphosphoundecaprenol + proton + UDP in the cytosol. beta-1,4-N-acetylmannosaminyltransferase (EC 2.4.1.187), encoded by IIO_RS20770.
- Water + 2 Nicotinamide adenine dinucleotide + UDP-N-acetyl-D-mannosamine -> 3 proton + 2 Nicotinamide adenine dinucleotide - reduced + UDP-N-acetyl-D-mannosaminouronate in the cytosol. UDP-N-acetyl-D-mannosamine oxidoreductase (EC 1.1.1.336), encoded by WP_000994257.1.
- Water + UDP-N-acetyl-alpha-D-glucosamine(2-) <-> N-acetyl-D-mannosamine + proton + UDP in the cytosol. UDP-N-acetyl-D-glucosamine 2-epimerase (Hydrolysis) (EC 3.2.1.183, 5.1.3.14, 5.1.3.7), encoded by WP_000734427.1 or WP_000140136.1 or IIO_RS21925 or IIO_RS21545.
- N-acetyl-D-mannosamine + ATP -> N-acetyl-D-mannosamine 6-phosphate(2-) + ADP + proton in the cytosol. N-Acetyl-D-Mannosamine Kinase (EC 2.7.1.60), encoded by IIO_RS26170.
- UDP-N-acetyl-alpha-D-glucosamine(2-) <-> UDP-N-acetyl-D-galactosamine(2-) in the cytosol. UDP-N-Acetylglucosamine 4-Epimerase (EC 5.1.3.7), encoded by IIO_RS20615 or WP_000471744.1 or IIO_RS21615 or WP_000996155.1 or WP_050552543.1 or WP_000723121.1.
- Phosphoenolpyruvate + UDP-N-acetyl-alpha-D-glucosamine(2-) <-> hydrogenphosphate + UDP-N-acetyl-3-O-(1-carboxyvinyl)-D-glucosamine in the cytosol. UDP-N-acetylglucosamine 1-carboxyvinyltransferase (EC 2.5.1.7), encoded by WP_000411267.1 or IIO_RS21190 or IIO_RS21435 or WP_000413255.1.
- N-acetyl-D-glucosamine 6-phosphate(2-) + Water -> Acetate + D-Glucosamine 6-phosphate in the cytosol. N-Acetylglucosamine-6-Phosphate Deacetylase (EC 3.5.1.25), encoded by IIO_RS04590 or WP_000856953.1.
- D-Glucosamine 6-phosphate + Water -> D-Fructose 6-phosphate + Ammonium in the cytosol. Glucosamine-6-Phosphate Deaminase (EC 3.5.99.6), encoded by WP_001024199.1 or IIO_RS04595.
- D-Fructose 6-phosphate + L-glutamine -> D-Glucosamine 6-phosphate + L-glutamate in the cytosol. Glutamine-Fructose-6-Phosphate Transaminase (EC 2.6.1.16), encoded by 1053230.3.5640.peg.
- N,N-diacetylchitobiose + Water <-> 2 N-acetyl-D-glucosamine in the cytosol. Hexosaminidase (EC 3.2.1.52), encoded by IIO_RS33005.
- CDPglucose -> CDP-4-dehydro-6-deoxy-D-glucose + Water in the cytosol. CDPglucose 4,6-hydro-lyase (EC 4.2.1.45), encoded by WP_000416581.1 or IIO_RS07060.
- UDP-glucosamine <-> UDP-galactosamine in the cytosol. UDPglucosamine 4-epimerase, encoded by IIO_RS20615 or IIO_RS21615 or WP_000471744.1 or WP_000723121.1 or WP_050552543.1 or WP_000996155.1.

Genes: WP_001046070.1, IIO_RS04425, IIO_RS04590, WP_000856953.1, IIO_RS33005, IIO_RS26170, WP_000416581.1, IIO_RS07060, IIO_RS20615, IIO_RS21615, WP_000471744.1, WP_000723121.1, WP_050552543.1, WP_000996155.1, WP_001024199.1, IIO_RS04595, 1053230.3.5640.peg, IIO_RS20770, WP_000994257.1, WP_000140136.1, WP_000734427.1, IIO_RS21925, IIO_RS21545, WP_000411267.1, IIO_RS21190, IIO_RS21435, WP_000413255.1, 1053230.3.4147_5_4.peg